One subsystem of Rhodosporidium toruloides-GEM_v1.3.0 (ranaabarghout/kinGEMs), a genome-scale metabolic model of Rhodotorula toruloides NP11: 30 reactions and 26 genes.
The model file names no subsystems; reactions are grouped by the subsystem or pathway that their identifiers have in BiGG, VMH, KEGG or MetaCyc, so a group may be only a fragment of its pathway.

- isocitrate + NADP(+) => 2-oxoglutarate + CO2 + NADPH in the peroxisome. isocitrate dehydrogenase (NADP+), peroxisomal (EC 1.1.1.42), encoded by RHTO_04315. Included by getModelFromHomology
- H+ + ornithine => CO2 + putrescine in the cytoplasm. ornithine decarboxylase (EC 4.1.1.17), encoded by RHTO_05034. Included by getModelFromHomology
- putrescine + S-adenosylmethioninamine => 5'-S-methyl-5'-thioadenosine + H+ + spermidine in the cytoplasm. spermidine synthase (EC 2.5.1.16), encoded by RHTO_04540. Included by getModelFromHomology
- S-adenosylmethioninamine + spermidine => 5'-S-methyl-5'-thioadenosine + H+ + spermine in the cytoplasm. spermine synthase (EC 2.5.1.22), encoded by RHTO_04540. Included by getModelFromHomology
- ADP + TRX1 => dADP + H2O + TRX1 disulphide in the cytoplasm. ribonucleotide reductase (EC 1.17.4.1), encoded by RHTO_01070 or RHTO_04356 or RHTO_06445. Included by getModelFromHomology
- ADP + TRX1 => dADP + H2O + TRX1 disulphide in the nucleus. ribonucleotide reductase (EC 1.17.4.1), encoded by RHTO_01070 or RHTO_04356 or RHTO_06445. Included by getModelFromHomology
- CDP + TRX1 => dCDP + H2O + TRX1 disulphide in the cytoplasm. ribonucleotide reductase (EC 1.17.4.1), encoded by RHTO_01070 or RHTO_04356 or RHTO_06445. Included by getModelFromHomology
- CDP + TRX1 => dCDP + H2O + TRX1 disulphide in the nucleus. ribonucleotide reductase (EC 1.17.4.1), encoded by RHTO_01070 or RHTO_04356 or RHTO_06445. Included by getModelFromHomology
- GDP + TRX1 => dGDP + H2O + TRX1 disulphide in the cytoplasm. ribonucleotide reductase (EC 1.17.4.1), encoded by RHTO_01070 or RHTO_04356 or RHTO_06445. Included by getModelFromHomology
- GDP + TRX1 => dGDP + H2O + TRX1 disulphide in the nucleus. ribonucleotide reductase (EC 1.17.4.1), encoded by RHTO_01070 or RHTO_04356 or RHTO_06445. Included by getModelFromHomology
- H+ + NADPH + TRX1 disulphide => NADP(+) + TRX1 in the mitochondrion. thioredoxin reductase (NADPH) (EC 1.8.1.7, 1.8.1.9), encoded by (RHTO_05321 and RHTO_06693) or (RHTO_05321 and RHTO_03104). Included by getModelFromHomology
- isocitrate + NADP(+) => 2-oxoglutarate + CO2 + NADPH in the mitochondrion. isocitrate dehydrogenase (EC 1.1.1.42), encoded by RHTO_04315. Included by getModelFromHomology
- RX + glutathione => HX + R-S-glutathione in the endoplasmic reticulum. Glutathione S-transferase 1 (EC 2.5.1.18) (GST-I), encoded by RHTO_00450. Included by getModelFromHomology
- ATP + 2 H2O + 5-oxo-L-proline => ADP + H+ + L-glutamate + phosphate in the cytoplasm. 5-oxo-L-proline amidohydrolase (ATP-hydrolysing) (EC 3.5.2.9), encoded by RHTO_02952 or RHTO_04009 or RHTO_04010 or RHTO_05313. Included by getModelFromHomology
- ATP + L-cysteine + L-glutamate => ADP + H+ + L-gamma-glutamyl-L-cysteine + phosphate in the cytoplasm. gamma-glutamylcysteine synthetase (EC 6.3.2.2), encoded by RHTO_06095. Included by getModelFromHomology
- ATP + L-gamma-glutamyl-L-cysteine + L-glycine => ADP + glutathione + H+ + phosphate in the cytoplasm. glutathione synthetase (EC 6.3.2.3), encoded by RHTO_07794. Included by getModelFromHomology
- glutathione + L-alanine => L-cysteinylglycine + L-gamma-glutamyl-L-alanine in the cytoplasm. g-glutamyltransferase (EC 2.3.2.2, 3.4.19.13), encoded by RHTO_07703. Included by getModelFromHomology
- H2O + L-cysteinylglycine => L-cysteine + L-glycine in the cytoplasm. L-cysteinylglycine dipeptidase (EC 3.4.13.-), encoded by RHTO_06921. Included by getModelFromHomology
- 2 glutathione + hydrogen peroxide => glutathione disulfide + 2 H2O in the cytoplasm. glutathione peridoxase (EC 1.11.1.15, 1.11.1.9), encoded by RHTO_00225 or RHTO_07569. Included by getModelFromHomology
- glutathione disulfide + H+ + NADPH => 2 glutathione + NADP(+) in the cytoplasm. glutathione oxidoreductase (EC 1.8.1.7), encoded by (RHTO_04201 and RHTO_03104) or (RHTO_05219 and RHTO_03104). Included by getModelFromHomology
- glutathione + RX => HX + R-S-glutathione in the cytoplasm. Glutathione S-transferase 1 (EC 2.5.1.18) (GST-I), encoded by RHTO_00710. Included by getModelFromHomology
- glutathione + H2O => L-cysteinylglycine + L-glutamate in the cytoplasm. glutathione gamma-glutamylaminopeptidase (EC 3.4.19.13), encoded by RHTO_06762. Included by getModelFromHomology
- D-glucose 6-phosphate + NADP(+) => 6-O-phosphono-D-glucono-1,5-lactone + H+ + NADPH in the cytoplasm. glucose 6-phosphate dehydrogenase (EC 1.1.1.49), encoded by RHTO_07853. Included by getModelFromHomology
- isocitrate + NADP(+) => 2-oxoglutarate + CO2 + NADPH in the cytoplasm. isocitrate dehydrogenase (NADP) (EC 1.1.1.42), encoded by RHTO_04315. Included by getModelFromHomology
- 6-phospho-D-gluconate + NADP(+) => CO2 + D-ribulose 5-phosphate + NADPH in the cytoplasm. phosphogluconate dehydrogenase (EC 1.1.1.44), encoded by RHTO_02788. Included by getModelFromHomology
- RX + glutathione => HX + R-S-glutathione in the peroxisome. Glutathione S-transferase omega-like 2 (EC 2.5.1.18) (Extracellular mutant protein 4) (Glutathione-dependent dehydroascorbate reductase) (EC 1.8.5.1), encoded by RHTO_00710. Included by getModelFromHomology
- H2O + R-S-Cysteinylglycine => L-glycine + S-Substituted L-cysteine in the cytoplasm. Cys-Gly metallodipeptidase DUG1 (EC 3.4.13.-) (Deficient in utilization of glutathione protein 1) (GSH degradosomal complex subunit DUG1), encoded by RHTO_06921. Included by getModelFromHomology
- 5-oxoproline + ATP + 2 H2O => ADP + L-glutamate + phosphate in the cytoplasm. 5-oxo-L-proline amidohydrolase (ATP-hydrolysing) (EC 3.5.2.9), encoded by RHTO_02952 or RHTO_04009 or RHTO_04010 or RHTO_05313. Included by getModelFromHomology
- glutathione disulfide + H+ + NADPH => 2 glutathione + NADP(+) in the mitochondrion. glutathione oxidoreductase (EC 1.8.1.7), encoded by RHTO_04201 and RHTO_03104. Included by getModelFromHomology
- 2 glutathione + hydrogen peroxide => glutathione disulfide + 2 H2O in the mitochondrion. glutathione peroxidase, mitochondria, encoded by RHTO_04201. Included by getModelFromHomology

Subsystem: Glutathione metabolism